# Nitrogen cycle - Trametes versicolor
KEGG pathway tvs01310
Organism: Trametes versicolor (Eukaryotes > Fungi > Basidiomycetes > Agaricomycetes)
The steps and any description are KEGG's general ones. This genome's genes are matched to them by orthology.
Only part of this genome's gene assignments is listed here.
Class: Pathway map

This map is essentially the same as map00910 Nitrogen metabolism, but an emphasis here is how chemical compounds are transformed as a biogeochemical cycle and how different microorganisms are involved in specific transformation processes represented by KEGG module M numbers. They include: nitrogen fixation of converting atmospheric nitrogen to ammonia by diazotrophs, such as Rhizobium and Klebsiella, nitrification or oxidation of ammonia to nitrite and nitrate by denitrifying bacteria, such as Nitrosospira, denitrification or reduction of nitrate ultimately to molecular nitrogen by denitrifying bacteria, such as Pseudomonas, dissimilatory nitrate reduction from nitrate to ammonia by many bacteria including Enterobacteria, and annamox or anaerobic ammonium oxidation for conversion of nitrite and ammonium ion directly to molecular nitrogen by certain Planctomycetota. In the nitrogen cycle, eukaryotes are involved only in the energy-consuming assimilatory nitrate reduction. More details of organism groups responsible for each transformation step can be viewed from Taxonomy mapping.

Assimilatory nitrate reduction, nitrate => ammonia (module M00531, complete in this genome):
Step 1: Nitrate => Nitrite. Nitrite + NAD+ + H2O <=> Nitrate + NADH + H+ (R00794, EC 1.7.1.1, 1.7.1.2). Catalysed by nitrate reductase (NAD(P)H): TRAVEDRAFT_47429, TRAVEDRAFT_47550. Alternatively: Nitrite + NADP+ + H2O <=> Nitrate + NADPH + H+ (R00796, EC 1.7.1.2, 1.7.1.3). Catalysed by nitrate reductase (NAD(P)H): TRAVEDRAFT_47429, TRAVEDRAFT_47550.
Step 2: Nitrite => Ammonia. Ammonia + 3 NAD+ + 2 H2O <=> Nitrite + 3 NADH + 3 H+ (R00787, EC 1.7.1.4). Catalysed by nitrite reductase (NAD(P)H): TRAVEDRAFT_112003. Alternatively: Ammonia + 3 NADP+ + 2 H2O <=> Nitrite + 3 NADPH + 3 H+ (R00789, EC 1.7.1.4). Catalysed by nitrite reductase (NAD(P)H): TRAVEDRAFT_112003.

Modules complete in this genome:
- Assimilatory nitrate reduction, nitrate => ammonia (M00531)
